Biosynthesis of secondary metabolites - Rhodoferax sp. WC2427 (part 2 of 2)
KEGG pathway rhof01110
Organism: Rhodoferax sp. WC2427 (Prokaryotes > Bacteria > Betaproteobacteria > Rhodoferax)
The steps and any description are KEGG's general ones. This genome's genes are matched to them by orthology.

Further reactions
Acyl-carrier protein + Malonyl-CoA <=> Malonyl-[acyl-carrier protein]. Malonyl-CoA + Acyl-carrier protein <=> CoA + Malonyl-[acyl-carrier protein] (R01626, EC 2.3.1.39). Catalysed by [acyl-carrier-protein] S-malonyltransferase: fabD (AB3G31_04440), AB3G31_21320.
Acetyl-CoA <=> Malonyl-CoA. ATP + Acetyl-CoA + HCO3- <=> ADP + Orthophosphate + Malonyl-CoA (R00742, EC 6.4.1.2). Catalysed by acetyl-CoA carboxylase, biotin carboxylase subunit: accC (AB3G31_02845); acetyl-CoA carboxylase carboxyl transferase subunit alpha: AB3G31_09850; acetyl-CoA carboxylase carboxyl transferase subunit beta: accD (AB3G31_04595); acetyl-CoA carboxylase biotin carboxyl carrier protein: accB (AB3G31_02840); acetyl-CoA/propionyl-CoA/long-chain acyl-CoA carboxylase, biotin carboxylase, biotin carboxyl carrier protein: AB3G31_15255.
Acetate <=> Acetyl-CoA. ATP + Acetate + CoA <=> AMP + Diphosphate + Acetyl-CoA (R00235, EC 6.2.1.1). Catalysed by acetyl-CoA synthetase: acs (AB3G31_14300).
Propanoyl-CoA + Acetyl-CoA <=> 2-Methylacetoacetyl-CoA. Propanoyl-CoA + Acetyl-CoA <=> CoA + 2-Methylacetoacetyl-CoA (R00927, EC 2.3.1.16). Catalysed by acetyl-CoA acyltransferase: AB3G31_12085, AB3G31_02020.
cis-beta-D-Glucosyl-2-hydroxycinnamate <=> cis-2-Hydroxycinnamate. cis-beta-D-Glucosyl-2-hydroxycinnamate + H2O <=> cis-2-Hydroxycinnamate + D-Glucose (R04998, EC 3.2.1.21). Catalysed by beta-glucosidase: AB3G31_00290, AB3G31_04925, AB3G31_14040, AB3G31_20750; beta-glucosidase: AB3G31_07000.
Acetaldehyde <=> Acetate. Acetaldehyde + NADP+ + H2O <=> Acetate + NADPH + H+ (R00711, EC 1.2.1.-). Catalysed by aldehyde dehydrogenase: adh (AB3G31_04810).
Malonyl-CoA <=> Dodecanoyl-[acyl-carrier protein]. Malonyl-CoA + Acetyl-CoA <=> Dodecanoyl-[acyl-carrier protein] (R11671). Catalysed by 3-oxoacyl-[acyl-carrier protein] reductase: AB3G31_03815, fabG (AB3G31_04445), AB3G31_07585, AB3G31_10740, fabG (AB3G31_19715); enoyl-[acyl-carrier protein] reductase I: fabI (AB3G31_11520); [acyl-carrier-protein] S-malonyltransferase: fabD, AB3G31_21320.
Pyruvate <=> Phosphoenolpyruvate. ATP + Pyruvate + H2O <=> AMP + Phosphoenolpyruvate + Orthophosphate (R00199, EC 2.7.9.2). Catalysed by pyruvate, water dikinase: ppsA (AB3G31_06480).
Pyruvate <=> Phosphoenolpyruvate. ATP + Pyruvate <=> ADP + Phosphoenolpyruvate (R00200, EC 2.7.1.40). Catalysed by pyruvate kinase: pyk (AB3G31_01545).
Pyruvate <=> Acetyl-CoA. Pyruvate + CoA + NAD+ <=> Acetyl-CoA + CO2 + NADH + H+ (R00209, EC 1.2.1.104). Catalysed by pyruvate dehydrogenase E1 component: aceE (AB3G31_08180); dihydrolipoyl dehydrogenase: lpdA; pyruvate dehydrogenase E2 component (dihydrolipoyllysine-residue acetyltransferase): aceF (AB3G31_08185).
Oxaloacetate <=> Phosphoenolpyruvate. GTP + Oxaloacetate <=> GDP + Phosphoenolpyruvate + CO2 (R00431, EC 4.1.1.32). Catalysed by phosphoenolpyruvate carboxykinase (GTP): AB3G31_21940.
Oxaloacetate <=> Phosphoenolpyruvate. ITP + Oxaloacetate <=> IDP + Phosphoenolpyruvate + CO2 (R00726, EC 4.1.1.32). Catalysed by phosphoenolpyruvate carboxykinase (GTP): AB3G31_21940.
Sinapyl alcohol <=> Syringyl lignin (R03919, EC 1.11.1.21). Catalysed by catalase-peroxidase: katG (AB3G31_20445).
(S)-4-Hydroxymandelate <=> 4-Hydroxyphenylglyoxylate. (S)-4-Hydroxymandelate + Oxygen <=> 4-Hydroxyphenylglyoxylate + Hydrogen peroxide (R06633, EC 1.1.3.46). Catalysed by 4-hydroxymandelate oxidase: AB3G31_04140.
L-Tyrosine <=> 3-(4-Hydroxyphenyl)pyruvate. L-Tyrosine + 2-Oxoglutarate <=> 3-(4-Hydroxyphenyl)pyruvate + L-Glutamate (R00734, EC 2.6.1.57, 2.6.1.9). Catalysed by histidinol-phosphate aminotransferase: hisC, AB3G31_14180; aromatic-amino-acid transaminase: AB3G31_11080.
Coniferyl alcohol <=> Guaiacyl lignin (R02596, EC 1.11.1.21). Catalysed by catalase-peroxidase: katG.
4-Coumaryl alcohol <=> p-Hydroxyphenyl lignin (R04007, EC 1.11.1.21). Catalysed by catalase-peroxidase: katG.
Dimethylallyl diphosphate <=> tRNA containing 6-isopentenyladenosine. Dimethylallyl diphosphate + tRNA adenine <=> Diphosphate + tRNA containing 6-isopentenyladenosine (R01122, EC 2.5.1.75). Catalysed by tRNA dimethylallyltransferase: miaA (AB3G31_10975).
Dimethylallyl diphosphate <=> 1-Hydroxy-2-methyl-2-butenyl 4-diphosphate. Dimethylallyl diphosphate + 2 Oxidized ferredoxin + H2O <=> 1-Hydroxy-2-methyl-2-butenyl 4-diphosphate + 2 Reduced ferredoxin + 2 H+ (R08210, EC 1.17.7.4). Catalysed by 4-hydroxy-3-methylbut-2-en-1-yl diphosphate reductase: ispH.
Menaquinone <=> Menaquinol. Menaquinone + H+ + NADH <=> Menaquinol + NAD+ (R02964, EC 1.6.5.2). Catalysed by NAD(P)H dehydrogenase (quinone): AB3G31_09545.
Phylloquinol <=> Phylloquinone. Phylloquinone + NADH + H+ <=> Phylloquinol + NAD+ (R03816, EC 1.6.5.2). Catalysed by NAD(P)H dehydrogenase (quinone): AB3G31_09545.
Diacetyl <=> (S)-Acetoin. Diacetyl + NADH + H+ <=> (S)-Acetoin + NAD+ (R09078, EC 1.1.1.304). Catalysed by meso-butanediol dehydrogenase / (S,S)-butanediol dehydrogenase / diacetyl reductase: AB3G31_03180.
L-Valine <=> 3-Methyl-2-oxobutanoic acid. L-Valine + Pyruvate <=> 3-Methyl-2-oxobutanoic acid + L-Alanine (R01215, EC 2.6.1.66). Catalysed by alanine-synthesizing transaminase: AB3G31_04735.
2-Oxoglutarate <=> Succinyl-CoA. 2-Oxoglutarate + CoA + NAD+ <=> Succinyl-CoA + CO2 + NADH + H+ (R08549, EC 1.2.1.105). Catalysed by 2-oxoglutarate dehydrogenase E1 component: AB3G31_14475; dihydrolipoyl dehydrogenase: lpdA; 2-oxoglutarate dehydrogenase E2 component (dihydrolipoamide succinyltransferase): odhB (AB3G31_14470).
L-Glutamate <=> 2-Oxoglutarate. 2 L-Glutamate + NADP+ <=> L-Glutamine + 2-Oxoglutarate + NADPH + H+ (R00114, EC 1.4.1.13). Catalysed by glutamate synthase (NADPH) large chain: AB3G31_03440; glutamate synthase (NADPH) small chain: AB3G31_03445.
L-Glutamate <=> L-Glutamyl 5-phosphate. ATP + L-Glutamate <=> ADP + L-Glutamyl 5-phosphate (R00239, EC 2.7.2.11). Catalysed by glutamate 5-kinase: proB (AB3G31_16560).
L-Glutamate <=> N-Acetyl-L-glutamate. Acetyl-CoA + L-Glutamate <=> CoA + N-Acetyl-L-glutamate (R00259, EC 2.3.1.1). Catalysed by glutamate N-acetyltransferase / amino-acid N-acetyltransferase: argJ (AB3G31_04310); amino-acid N-acetyltransferase: argA (AB3G31_10245).
N-Acetyl-L-glutamate <=> N-Acetyl-L-glutamate 5-phosphate. ATP + N-Acetyl-L-glutamate <=> ADP + N-Acetyl-L-glutamate 5-phosphate (R02649, EC 2.7.2.8). Catalysed by acetylglutamate kinase: argB (AB3G31_20585).
Uroporphyrinogen I <=> Coproporphyrinogen I. Uroporphyrinogen I <=> Coproporphyrinogen I + 4 CO2 (R04972, EC 4.1.1.37). Catalysed by uroporphyrinogen decarboxylase: hemE.
Heme <=> Heme O. Heme + H2O + trans,trans-Farnesyl diphosphate <=> Heme O + Diphosphate (R07411, EC 2.5.1.141). Catalysed by heme o synthase: cyoE (AB3G31_17960).
Heme O <=> Heme A. Heme O + H2O + 2 Acceptor <=> Heme A + 2 Reduced acceptor (R07412, EC 1.17.99.9). Catalysed by heme a synthase: AB3G31_17965.
3-Phospho-D-glycerate <=> 3-Phospho-D-glyceroyl phosphate. ATP + 3-Phospho-D-glycerate <=> ADP + 3-Phospho-D-glyceroyl phosphate (R01512, EC 2.7.2.3). Catalysed by phosphoglycerate kinase: AB3G31_01520.
3-Phospho-D-glycerate <=> 3-Phosphonooxypyruvate. 3-Phospho-D-glycerate + NAD+ <=> 3-Phosphonooxypyruvate + NADH + H+ (R01513, EC 1.1.1.95). Catalysed by D-3-phosphoglycerate dehydrogenase / 2-oxoglutarate reductase: AB3G31_14695, serA (AB3G31_16700).
L-Serine <=> Pyruvate. L-Serine <=> Pyruvate + Ammonia (R00220, EC 4.3.1.17, 4.3.1.19). Catalysed by L-serine dehydratase: AB3G31_18275; threonine dehydratase: AB3G31_06515, ilvA (AB3G31_17685).
L-Serine <=> O-Phospho-L-serine. O-Phospho-L-serine + H2O <=> L-Serine + Orthophosphate (R00582, EC 3.1.3.3). Catalysed by phosphoserine phosphatase: serB (AB3G31_12945).
O-Phospho-L-serine <=> 3-Phosphonooxypyruvate. O-Phospho-L-serine + 2-Oxoglutarate <=> 3-Phosphonooxypyruvate + L-Glutamate (R04173, EC 2.6.1.52). Catalysed by phosphoserine aminotransferase: serC (AB3G31_05560).
L-Cystathionine <=> L-Homocysteine. L-Cystathionine + H2O <=> L-Homocysteine + Ammonia + Pyruvate (R01286, EC 4.4.1.13). Catalysed by cysteine-S-conjugate beta-lyase: AB3G31_09310.
L-Homocysteine <=> L-Methionine. 5-Methyltetrahydrofolate + L-Homocysteine <=> Tetrahydrofolate + L-Methionine (R00946, EC 2.1.1.13). Catalysed by 5-methyltetrahydrofolate--homocysteine methyltransferase: metH (AB3G31_21875), AB3G31_21900.
2-(2'-Methylthio)ethylmalic acid <=> 3-(2'-Methylthio)ethylmalic acid (R08620, EC 4.2.1.170). Catalysed by 3-isopropylmalate/(R)-2-methylmalate dehydratase large subunit: leuC.
2-Oxo-5-methylthiopentanoic acid <=> Homomethionine. 2-Oxo-5-methylthiopentanoic acid + L-Amino acid <=> Homomethionine + 2-Oxo acid (R08622, EC 2.6.1.-). Catalysed by branched-chain amino acid aminotransferase: AB3G31_00825.
L-Homocysteine <=> L-Methionine. S-Methyl-L-methionine + L-Homocysteine <=> 2 L-Methionine (R11063, EC 2.1.1.10). Catalysed by homocysteine S-methyltransferase: mmuM (AB3G31_09615).
D-Glycerate <=> 2-Phospho-D-glycerate. D-Glycerate + ATP <=> 2-Phospho-D-glycerate + ADP (R08572, EC 2.7.1.165). Catalysed by glycerate 2-kinase: AB3G31_10040.
2-Phospho-D-glycerate <=> Phosphoenolpyruvate. 2-Phospho-D-glycerate <=> Phosphoenolpyruvate + H2O (R00658, EC 4.2.1.11). Catalysed by enolase 1/2/3: eno (AB3G31_13880).
2-Phospho-D-glycerate <=> 3-Phospho-D-glycerate (R01518, EC 5.4.2.11). Catalysed by 2,3-bisphosphoglycerate-dependent phosphoglycerate mutase: gpmA (AB3G31_07730); 2,3-bisphosphoglycerate-dependent phosphoglycerate mutase: AB3G31_18780.
Ammonia <=> L-Glutamine. L-Glutamine + H2O <=> L-Glutamate + Ammonia (R00256, EC 3.5.1.2, 3.5.1.38, 6.3.5.5). Catalysed by glutaminase: AB3G31_21720; carbamoyl-phosphate synthase large subunit: carB; carbamoyl-phosphate synthase small subunit: carA; glutamin-(asparagin-)ase: AB3G31_19100.
L-Proline <=> (S)-1-Pyrroline-5-carboxylate. L-Proline + NAD+ <=> (S)-1-Pyrroline-5-carboxylate + NADH + H+ (R01248, EC 1.5.1.2). Catalysed by pyrroline-5-carboxylate reductase: proC (AB3G31_21490).
L-Proline <=> (S)-1-Pyrroline-5-carboxylate. L-Proline + NADP+ <=> (S)-1-Pyrroline-5-carboxylate + NADPH + H+ (R01251, EC 1.5.1.2). Catalysed by pyrroline-5-carboxylate reductase: proC.
L-Proline <=> (S)-1-Pyrroline-5-carboxylate. L-Proline + Quinone <=> (S)-1-Pyrroline-5-carboxylate + Hydroquinone (R01253, EC 1.5.5.2). Catalysed by RHH-type transcriptional regulator, proline utilization regulon repressor / proline dehydrogenase / delta 1-pyrroline-5-carboxylate dehydrogenase: AB3G31_16835, AB3G31_20785.
ATP + Glycerol <=> ADP + sn-Glycerol 3-phosphate (R00847, EC 2.7.1.30). Catalysed by glycerol kinase: glpK (AB3G31_20025).
Links Triacylglycerol and 1,2-Diacyl-sn-glycerol. Triacylglycerol + H2O <=> 1,2-Diacyl-sn-glycerol + Fatty acid (R02250, EC 3.1.1.3). Catalysed by triacylglycerol lipase: AB3G31_16115.
CDP-diacylglycerol <=> Phosphatidylserine. CDP-diacylglycerol + L-Serine <=> CMP + Phosphatidylserine (R01800, EC 2.7.8.8). Catalysed by CDP-diacylglycerol---serine O-phosphatidyltransferase: pssA (AB3G31_12160), AB3G31_21040.
Phosphatidylserine <=> Phosphatidylethanolamine. Phosphatidylserine <=> Phosphatidylethanolamine + CO2 (R02055, EC 4.1.1.65). Catalysed by phosphatidylserine decarboxylase: asd (AB3G31_01260).
Phosphatidate <=> CDP-diacylglycerol. CTP + Phosphatidate <=> Diphosphate + CDP-diacylglycerol (R01799, EC 2.7.7.41). Catalysed by phosphatidate cytidylyltransferase: AB3G31_05170, AB3G31_19525.
Phosphatidate <=> 1-Acyl-sn-glycerol 3-phosphate. Phosphatidate + CoA <=> 1-Acyl-sn-glycerol 3-phosphate + Acyl-CoA (R02241, EC 2.3.1.51). Catalysed by 1-acyl-sn-glycerol-3-phosphate acyltransferase: AB3G31_18125, AB3G31_19075.
Phosphatidylcholine <=> 1,2-Diacyl-sn-glycerol. Phosphatidylcholine + H2O <=> 1,2-Diacyl-sn-glycerol + Choline phosphate (R01312, EC 3.1.4.3). Catalysed by phospholipase C: AB3G31_13995.
1,2-Diacyl-sn-glycerol <=> Phosphatidate. ATP + 1,2-Diacyl-sn-glycerol <=> ADP + Phosphatidate (R02240, EC 2.7.1.107). Catalysed by diacylglycerol kinase (ATP): AB3G31_13085.
Phosphatidylcholine <=> (9Z,12Z,15Z)-Octadecatrienoic acid. Phosphatidylcholine + H2O <=> 1-Acyl-sn-glycero-3-phosphocholine + (9Z,12Z,15Z)-Octadecatrienoic acid (R07859, EC 3.1.1.4). Catalysed by phospholipase A1/A2: AB3G31_01645.
Phosphatidylcholine <=> (9Z,12Z,15Z)-Octadecatrienoic acid. Phosphatidylcholine + H2O <=> 2-Acyl-sn-glycero-3-phosphocholine + (9Z,12Z,15Z)-Octadecatrienoic acid (R07860, EC 3.1.1.32). Catalysed by phospholipase A1/A2: AB3G31_01645.
Phosphatidylethanolamine <=> 1,2-Diacyl-sn-glycerol. Phosphatidylethanolamine + H2O <=> 1,2-Diacyl-sn-glycerol + Ethanolamine phosphate (R02052, EC 3.1.4.3). Catalysed by phospholipase C: AB3G31_13995.
ADP <=> ATP. ATP + NDP <=> ADP + Nucleoside triphosphate (R00331, EC 2.7.4.6). Catalysed by nucleoside-diphosphate kinase: ndk (AB3G31_09225).
L-Glutamate 5-semialdehyde <=> L-Glutamyl 5-phosphate. L-Glutamate 5-semialdehyde + Orthophosphate + NADP+ <=> L-Glutamyl 5-phosphate + NADPH + H+ (R03313, EC 1.2.1.41). Catalysed by glutamate-5-semialdehyde dehydrogenase: AB3G31_20265.
N-Acetyl-L-glutamate 5-semialdehyde <=> N-Acetyl-L-glutamate 5-phosphate. N-Acetyl-L-glutamate 5-semialdehyde + Orthophosphate + NADP+ <=> N-Acetyl-L-glutamate 5-phosphate + NADPH + H+ (R03443, EC 1.2.1.38). Catalysed by N-acetyl-gamma-glutamyl-phosphate reductase: argC (AB3G31_01970).
S-Adenosylmethioninamine + Putrescine <=> Spermidine. S-Adenosylmethioninamine + Putrescine <=> 5'-Methylthioadenosine + Spermidine (R01920, EC 2.5.1.16). Catalysed by spermidine synthase: AB3G31_03790, AB3G31_06140.
L-Ornithine <=> L-Proline. L-Ornithine <=> L-Proline + Ammonia (R00671, EC 4.3.1.12). Catalysed by ornithine cyclodeaminase: AB3G31_20800.
sn-Glycerol 3-phosphate <=> Glycerone phosphate. sn-Glycerol 3-phosphate + NAD+ <=> Glycerone phosphate + NADH + H+ (R00842, EC 1.1.1.94). Catalysed by glycerol-3-phosphate dehydrogenase (NAD(P)+): AB3G31_07750.
sn-Glycerol 3-phosphate <=> Glycerone phosphate. sn-Glycerol 3-phosphate + NADP+ <=> Glycerone phosphate + NADPH + H+ (R00844, EC 1.1.1.94). Catalysed by glycerol-3-phosphate dehydrogenase (NAD(P)+): AB3G31_07750.
sn-Glycerol 3-phosphate <=> Glycerone phosphate. sn-Glycerol 3-phosphate + FAD <=> Glycerone phosphate + FADH2 (R00848, EC 1.1.5.3). Catalysed by glycerol-3-phosphate dehydrogenase: AB3G31_19985.
sn-Glycerol 3-phosphate <=> 1-Acyl-sn-glycerol 3-phosphate. Acyl phosphate + sn-Glycerol 3-phosphate <=> 1-Acyl-sn-glycerol 3-phosphate + Orthophosphate (R12241, EC 2.3.1.275). Catalysed by acyl phosphate:glycerol-3-phosphate acyltransferase: plsY (AB3G31_04000).
D-Ribulose 5-phosphate <=> D-Xylulose 5-phosphate (R01529, EC 5.1.3.1). Catalysed by ribulose-phosphate 3-epimerase: rpe (AB3G31_02960).
2-Polyprenyl-6-methoxy-1,4-benzoquinone <=> 2-Polyprenyl-3-methyl-6-methoxy-1,4-benzoquinone. 2-Polyprenyl-6-methoxy-1,4-benzoquinone + S-Adenosyl-L-methionine <=> 2-Polyprenyl-3-methyl-6-methoxy-1,4-benzoquinone + S-Adenosyl-L-homocysteine (R08774). Catalysed by demethylmenaquinone methyltransferase / 2-methoxy-6-polyprenyl-1,4-benzoquinol methylase: ubiE.
2-Polyprenyl-3-methyl-6-methoxy-1,4-benzoquinone <=> 2-Polyprenyl-3-methyl-5-hydroxy-6-methoxy-1,4-benzoquinone. 2-Polyprenyl-3-methyl-6-methoxy-1,4-benzoquinone + Reduced acceptor + Oxygen <=> 2-Polyprenyl-3-methyl-5-hydroxy-6-methoxy-1,4-benzoquinone + Acceptor + H2O (R08775, EC 1.14.13.-). Catalysed by 3-demethoxyubiquinol 3-hydroxylase: coq7.
D-Fructose 1,6-bisphosphate <=> Glycerone phosphate + D-Glyceraldehyde 3-phosphate (R01068, EC 4.1.2.13). Catalysed by fructose-bisphosphate aldolase, class II: fba (AB3G31_01550).
D-Glyceraldehyde 3-phosphate <=> Glycerone phosphate (R01015, EC 5.3.1.1). Catalysed by triosephosphate isomerase (TIM): tpiA (AB3G31_08555).
D-Glyceraldehyde 3-phosphate <=> 3-Phospho-D-glyceroyl phosphate. D-Glyceraldehyde 3-phosphate + Orthophosphate + NAD+ <=> 3-Phospho-D-glyceroyl phosphate + NADH + H+ (R01061, EC 1.2.1.12). Catalysed by glyceraldehyde 3-phosphate dehydrogenase (phosphorylating): gap (AB3G31_00260).
D-Glyceraldehyde 3-phosphate + D-Fructose 6-phosphate <=> D-Erythrose 4-phosphate + D-Xylulose 5-phosphate. D-Fructose 6-phosphate + D-Glyceraldehyde 3-phosphate <=> D-Erythrose 4-phosphate + D-Xylulose 5-phosphate (R01067, EC 2.2.1.1). Catalysed by transketolase: tkt (AB3G31_00245).
D-Glyceraldehyde 3-phosphate + Sedoheptulose 7-phosphate <=> D-Xylulose 5-phosphate + D-Ribose 5-phosphate. Sedoheptulose 7-phosphate + D-Glyceraldehyde 3-phosphate <=> D-Ribose 5-phosphate + D-Xylulose 5-phosphate (R01641, EC 2.2.1.1). Catalysed by transketolase: tkt.
D-Ribose 5-phosphate <=> 5-Phospho-alpha-D-ribose 1-diphosphate. ATP + D-Ribose 5-phosphate <=> AMP + 5-Phospho-alpha-D-ribose 1-diphosphate (R01049, EC 2.7.6.1). Catalysed by ribose-phosphate pyrophosphokinase: AB3G31_02980.
D-Ribose 5-phosphate <=> D-Ribulose 5-phosphate (R01056, EC 5.3.1.6). Catalysed by ribose 5-phosphate isomerase A: rpiA (AB3G31_08150).
D-Glyceraldehyde 3-phosphate + Sedoheptulose 7-phosphate <=> D-Erythrose 4-phosphate + D-Fructose 6-phosphate. Sedoheptulose 7-phosphate + D-Glyceraldehyde 3-phosphate <=> D-Erythrose 4-phosphate + D-Fructose 6-phosphate (R08575, EC 2.2.1.2). Catalysed by transaldolase: AB3G31_06290, tal (AB3G31_17460).
D-Fructose 6-phosphate <=> D-Fructose 1,6-bisphosphate. D-Fructose 1,6-bisphosphate + H2O <=> D-Fructose 6-phosphate + Orthophosphate (R00762, EC 3.1.3.11). Catalysed by fructose-1,6-bisphosphatase I: AB3G31_03955.
L-2-Aminoadipate <=> 2-Oxoadipate. L-2-Aminoadipate + 2-Oxoglutarate <=> 2-Oxoadipate + L-Glutamate (R01939, EC 2.6.1.39). Catalysed by 2-aminoadipate transaminase: AB3G31_02275, AB3G31_13930.
2-Oxoadipate <=> Glutaryl-CoA. 2-Oxoadipate + CoA + NAD+ <=> Glutaryl-CoA + CO2 + NADH + H+ (R01933, EC 1.2.1.-). Catalysed by dihydrolipoyl dehydrogenase: lpdA; 2-oxoglutarate dehydrogenase E2 component (dihydrolipoamide succinyltransferase): odhB.
Glutaryl-CoA <=> Crotonoyl-CoA. Glutaryl-CoA + Electron-transferring flavoprotein <=> Crotonoyl-CoA + Reduced electron-transferring flavoprotein + CO2 (R02488, EC 1.3.8.6). Catalysed by glutaryl-CoA dehydrogenase: AB3G31_15560.
Indole <=> L-Tryptophan. L-Serine + Indole <=> L-Tryptophan + H2O (R00674, EC 4.2.1.20). Catalysed by tryptophan synthase alpha chain: trpA; tryptophan synthase beta chain: trpB.
S-Adenosyl-L-methionine <=> S-Adenosylmethioninamine. S-Adenosyl-L-methionine + H+ <=> S-Adenosylmethioninamine + CO2 (R00178, EC 4.1.1.50). Catalysed by S-adenosylmethionine decarboxylase: AB3G31_16290.
L-Arginine <=> Urea + L-Ornithine. L-Arginine + H2O <=> L-Ornithine + Urea (R00551, EC 3.5.3.1). Catalysed by arginase: rocF (AB3G31_20795).
Urea <=> Urea-1-carboxylate. ATP + Urea + HCO3- <=> ADP + Orthophosphate + Urea-1-carboxylate (R00774, EC 6.3.4.6). Catalysed by urea/guanidine carboxylase: uca (AB3G31_13465).
Urea-1-carboxylate <=> CO2. Urea-1-carboxylate + H2O <=> 2 CO2 + 2 Ammonia (R00005, EC 3.5.1.54). Catalysed by allophanate hydrolase: atzF (AB3G31_13460), atzF (AB3G31_19235).
L-Arginine <=> Agmatine. L-Arginine <=> Agmatine + CO2 (R00566, EC 4.1.1.19). Catalysed by arginine decarboxylase: AB3G31_10420.
Propanoyl-CoA <=> (S)-Methylmalonyl-CoA. ATP + Propanoyl-CoA + HCO3- <=> ADP + Orthophosphate + (S)-Methylmalonyl-CoA (R01859, EC 6.4.1.3). Catalysed by propionyl-CoA carboxylase alpha subunit: AB3G31_13760; propionyl-CoA carboxylase beta subunit: AB3G31_13765; acetyl-CoA/propionyl-CoA/long-chain acyl-CoA carboxylase, biotin carboxylase, biotin carboxyl carrier protein: AB3G31_15255.
Prephenate <=> 3-(4-Hydroxyphenyl)pyruvate. Prephenate + NAD+ <=> 3-(4-Hydroxyphenyl)pyruvate + CO2 + NADH + H+ (R01728, EC 1.3.1.12). Catalysed by prephenate dehydrogenase: AB3G31_05550.
Isocitrate <=> Oxalosuccinate. Isocitrate + NADP+ <=> Oxalosuccinate + NADPH + H+ (R01899, EC 1.1.1.42). Catalysed by isocitrate dehydrogenase: AB3G31_07995, icd (AB3G31_14630).
Oxalosuccinate <=> 2-Oxoglutarate. Oxalosuccinate <=> 2-Oxoglutarate + CO2 (R00268, EC 1.1.1.42). Catalysed by isocitrate dehydrogenase: AB3G31_07995, icd.
(S)-Malate <=> Fumarate. (S)-Malate <=> Fumarate + H2O (R01082, EC 4.2.1.2). Catalysed by fumarate hydratase, class I: AB3G31_09040; fumarate hydratase, class II: fumC (AB3G31_09070).
D-Glucose 1-phosphate <=> alpha-D-Glucose 6-phosphate (R00959, EC 5.4.2.2). Catalysed by phosphoglucomutase: pgm (AB3G31_12065).
alpha-D-Glucose 6-phosphate <=> beta-D-Glucose 6-phosphate (R02739, EC 5.1.3.15, 5.3.1.9). Catalysed by glucose-6-phosphate 1-epimerase: AB3G31_16935; glucose-6-phosphate isomerase: pgi (AB3G31_17455).
beta-D-Glucose 6-phosphate <=> D-Glucono-1,5-lactone 6-phosphate. beta-D-Glucose 6-phosphate + NADP+ <=> D-Glucono-1,5-lactone 6-phosphate + NADPH + H+ (R02736, EC 1.1.1.363, 1.1.1.49). Catalysed by glucose-6-phosphate 1-dehydrogenase: zwf (AB3G31_17480).
D-Glucono-1,5-lactone 6-phosphate <=> 6-Phospho-D-gluconate. D-Glucono-1,5-lactone 6-phosphate + H2O <=> 6-Phospho-D-gluconate (R02035, EC 3.1.1.31). Catalysed by 6-phosphogluconolactonase: AB3G31_10770.
beta-D-Glucose 6-phosphate <=> D-Glucono-1,5-lactone 6-phosphate. beta-D-Glucose 6-phosphate + NAD+ <=> D-Glucono-1,5-lactone 6-phosphate + NADH + H+ (R10907, EC 1.1.1.363). Catalysed by glucose-6-phosphate 1-dehydrogenase: zwf.
alpha-D-Glucose 6-phosphate <=> beta-D-Fructose 6-phosphate (R02740, EC 5.3.1.9). Catalysed by glucose-6-phosphate isomerase: pgi.
alpha-D-Glucose 6-phosphate <=> D-Fructose 6-phosphate (R13199, EC 5.3.1.9). Catalysed by glucose-6-phosphate isomerase: pgi.
D-Glucose 1-phosphate <=> D-Glucose 6-phosphate (R08639, EC 5.4.2.2). Catalysed by phosphoglucomutase: pgm.
D-Glucose 6-phosphate <=> D-Glucose. ATP + D-Glucose <=> ADP + D-Glucose 6-phosphate (R00299, EC 2.7.1.2). Catalysed by glucokinase: AB3G31_18730.
D-Glucono-1,5-lactone <=> D-Gluconic acid. D-Glucono-1,5-lactone + H2O <=> D-Gluconic acid (R01519, EC 3.1.1.17). Catalysed by gluconolactonase: AB3G31_05380.
D-Gluconic acid <=> 6-Phospho-D-gluconate. ATP + D-Gluconic acid <=> ADP + 6-Phospho-D-gluconate (R01737, EC 2.7.1.12). Catalysed by gluconokinase: AB3G31_07130.
D-Glucose 6-phosphate <=> D-Fructose 6-phosphate (R00771, EC 5.3.1.9). Catalysed by glucose-6-phosphate isomerase: pgi.
1D-myo-Inositol 3-phosphate <=> myo-Inositol. 1D-myo-Inositol 3-phosphate + H2O <=> myo-Inositol + Orthophosphate (R01187, EC 3.1.3.25). Catalysed by myo-inositol-1(or 4)-monophosphatase: AB3G31_00940, AB3G31_07055.
myo-Inositol <=> 2,4,6/3,5-Pentahydroxycyclohexanone. myo-Inositol + NAD+ <=> 2,4,6/3,5-Pentahydroxycyclohexanone + NADH + H+ (R01183, EC 1.1.1.18). Catalysed by myo-inositol 2-dehydrogenase / D-chiro-inositol 1-dehydrogenase: AB3G31_00685, iolG (AB3G31_03250), iolG (AB3G31_07040), AB3G31_07045, iolG (AB3G31_08415), AB3G31_16045.
Starch <=> D-Glucose 1-phosphate. Starch + Orthophosphate <=> Amylose + D-Glucose 1-phosphate (R02111, EC 2.4.1.1). Catalysed by glycogen phosphorylase: AB3G31_11635; 4-alpha-glucanotransferase: malQ (AB3G31_11595).
Starch <=> Maltose + Dextrin. Starch <=> Dextrin + Maltose (R02112, EC 3.2.1.1). Catalysed by maltose alpha-D-glucosyltransferase / alpha-amylase: AB3G31_11600.
Maltodextrin <=> Maltose. Maltodextrin + H2O <=> Maltose (R11262, EC 3.2.1.1). Catalysed by maltose alpha-D-glucosyltransferase / alpha-amylase: AB3G31_11600.
L-Homoserine <=> O-Succinyl-L-homoserine. Succinyl-CoA + L-Homoserine <=> CoA + O-Succinyl-L-homoserine (R01777, EC 2.3.1.46). Catalysed by homoserine O-acetyltransferase/O-succinyltransferase: AB3G31_01870.
Succinate <=> Succinyl-CoA. ATP + Succinate + CoA <=> ADP + Orthophosphate + Succinyl-CoA (R00405, EC 6.2.1.5). Catalysed by succinyl-CoA synthetase alpha subunit: sucD (AB3G31_01960); succinyl-CoA synthetase beta subunit: sucC (AB3G31_01965).
Succinate <=> Fumarate. Quinone + Succinate <=> Hydroquinone + Fumarate (R02164, EC 1.3.5.1). Catalysed by succinate dehydrogenase flavoprotein subunit: sdhA (AB3G31_04670); succinate dehydrogenase iron-sulfur subunit: AB3G31_04665; succinate dehydrogenase cytochrome b subunit: sdhC (AB3G31_04680); succinate dehydrogenase membrane anchor subunit: sdhD (AB3G31_04675).
L-Threonine <=> Glycine. L-Threonine <=> Glycine + Acetaldehyde (R00751, EC 4.1.2.48). Catalysed by threonine aldolase: ltaE (AB3G31_18030).
L-Threonine <=> 2-Oxobutanoate. L-Threonine <=> 2-Oxobutanoate + Ammonia (R00996, EC 4.3.1.19). Catalysed by threonine dehydratase: AB3G31_06515, ilvA.
Fe-coproporphyrin III <=> Coproporphyrin III. Fe-coproporphyrin III + 2 H+ <=> Coproporphyrin III + Fe2+ (R11329, EC 4.99.1.9). Catalysed by protoporphyrin/coproporphyrin ferrochelatase: hemH.
Aminofructose 6-phosphate <=> Iminoerythrose 4-phosphate. Aminofructose 6-phosphate + D-Ribose 5-phosphate <=> Iminoerythrose 4-phosphate + Sedoheptulose 7-phosphate (R06590, EC 2.2.1.1). Catalysed by transketolase: tkt.
AMP <=> ADP. ATP + AMP <=> 2 ADP (R00127, EC 2.7.4.3). Catalysed by adenylate kinase: adk (AB3G31_14675).
IMP <=> 1-(5'-Phosphoribosyl)-5-formamido-4-imidazolecarboxamide. IMP + H2O <=> 1-(5'-Phosphoribosyl)-5-formamido-4-imidazolecarboxamide (R01127, EC 3.5.4.10). Catalysed by phosphoribosylaminoimidazolecarboxamide formyltransferase / IMP cyclohydrolase: purH (AB3G31_18350).
IMP <=> Xanthosine 5'-phosphate. IMP + NAD+ + H2O <=> Xanthosine 5'-phosphate + NADH + H+ (R01130, EC 1.1.1.205). Catalysed by IMP dehydrogenase: guaB (AB3G31_11900).
Xanthosine 5'-phosphate <=> Xanthosine. Xanthosine 5'-phosphate + H2O <=> Xanthosine + Orthophosphate (R02719, EC 3.1.3.5). Catalysed by 5'-nucleotidase: AB3G31_17760; 5'/3'-nucleotidase: surE (AB3G31_15420); 5'-nucleotidase / UDP-sugar diphosphatase: ushA (AB3G31_18955).
Xanthosine <=> Xanthine. Xanthosine + Orthophosphate <=> Xanthine + alpha-D-Ribose 1-phosphate (R02297, EC 2.4.2.1). Catalysed by purine/pyrimidine-nucleoside phosphorylase: AB3G31_04030.
L-Asparagine <=> L-Aspartate. L-Asparagine + H2O <=> L-Aspartate + Ammonia (R00485, EC 3.5.1.1, 3.5.1.38). Catalysed by L-asparaginase: AB3G31_14680; glutamin-(asparagin-)ase: AB3G31_19100; L-asparaginase / beta-aspartyl-peptidase: AB3G31_05665.
Sulfate <=> Adenylyl sulfate. ATP + Sulfate <=> Diphosphate + Adenylyl sulfate (R00529, EC 2.7.7.4). Catalysed by sulfate adenylyltransferase subunit 1: AB3G31_09865; sulfate adenylyltransferase subunit 2: cysD (AB3G31_09870).
L-Asparagine <=> L-Aspartate. ATP + L-Aspartate + L-Glutamine + H2O <=> AMP + Diphosphate + L-Asparagine + L-Glutamate (R00578, EC 6.3.5.4). Catalysed by asparagine synthase (glutamine-hydrolysing): AB3G31_03510, AB3G31_17005.
(S)-Lactate <=> Pyruvate. (S)-Lactate + NAD+ <=> Pyruvate + NADH + H+ (R00703, EC 1.1.1.27). Catalysed by L-lactate dehydrogenase: AB3G31_03680.
Ethanol <=> Acetaldehyde. Ethanol + NADP+ <=> Acetaldehyde + NADPH + H+ (R00746, EC 1.1.1.2). Catalysed by alcohol dehydrogenase (NADP+): AB3G31_00565.
Ethanol <=> Acetaldehyde. Ethanol + NAD+ <=> Acetaldehyde + NADH + H+ (R00754, EC 1.1.1.1). Catalysed by S-(hydroxymethyl)glutathione dehydrogenase / alcohol dehydrogenase: AB3G31_03195, AB3G31_08905, AB3G31_14420.
5-Phosphoribosylamine <=> 5-Phospho-alpha-D-ribose 1-diphosphate. 5-Phosphoribosylamine + Diphosphate + L-Glutamate <=> L-Glutamine + 5-Phospho-alpha-D-ribose 1-diphosphate + H2O (R01072, EC 2.4.2.14). Catalysed by amidophosphoribosyltransferase: purF (AB3G31_04060).
L-Leucine <=> 4-Methyl-2-oxopentanoate. L-Leucine + 2-Oxoglutarate <=> 4-Methyl-2-oxopentanoate + L-Glutamate (R01090, EC 2.6.1.42). Catalysed by branched-chain amino acid aminotransferase: AB3G31_00825.
alpha-D-Glucose <=> beta-D-Glucose (R01602, EC 5.1.3.3). Catalysed by aldose 1-epimerase: AB3G31_10230, AB3G31_16050.
beta-D-Glucose <=> beta-D-Glucose 6-phosphate. ATP + beta-D-Glucose <=> ADP + beta-D-Glucose 6-phosphate (R01600, EC 2.7.1.2). Catalysed by glucokinase: AB3G31_18730.
Apo-[acyl-carrier protein] <=> Acyl-carrier protein. CoA + Apo-[acyl-carrier protein] <=> Adenosine 3',5'-bisphosphate + Acyl-carrier protein (R01625, EC 2.7.8.7). Catalysed by holo-[acyl-carrier protein] synthase: acpS (AB3G31_04525).
alpha-D-Glucose <=> alpha-D-Glucose 6-phosphate. ATP + alpha-D-Glucose <=> ADP + alpha-D-Glucose 6-phosphate (R01786, EC 2.7.1.2). Catalysed by glucokinase: AB3G31_18730.
N-Acetylornithine <=> N-Acetyl-L-glutamate 5-semialdehyde. N-Acetylornithine + 2-Oxoglutarate <=> N-Acetyl-L-glutamate 5-semialdehyde + L-Glutamate (R02283, EC 2.6.1.11). Catalysed by acetylornithine/N-succinyldiaminopimelate aminotransferase: AB3G31_17325.
Prunasin <=> Mandelonitrile. Prunasin + H2O <=> Mandelonitrile + D-Glucose (R02558, EC 3.2.1.21). Catalysed by beta-glucosidase: AB3G31_00290, AB3G31_04925, AB3G31_14040, AB3G31_20750; beta-glucosidase: AB3G31_07000.
Prunasin <=> Amygdalin. Prunasin + D-Glucose <=> Amygdalin + H2O (R02985, EC 3.2.1.21). Catalysed by beta-glucosidase: AB3G31_00290, AB3G31_04925, AB3G31_14040, AB3G31_20750; beta-glucosidase: AB3G31_07000.
(S)-3-Hydroxybutanoyl-CoA <=> Crotonoyl-CoA. (S)-3-Hydroxybutanoyl-CoA <=> Crotonoyl-CoA + H2O (R03026, EC 4.2.1.17). Catalysed by enoyl-CoA hydratase: AB3G31_18415.
(S,S)-Butane-2,3-diol <=> (S)-Acetoin. (S,S)-Butane-2,3-diol + NAD+ <=> (S)-Acetoin + NADH + H+ (R03707, EC 1.1.1.76). Catalysed by meso-butanediol dehydrogenase / (S,S)-butanediol dehydrogenase / diacetyl reductase: AB3G31_03180.
5-Phosphoribosylamine <=> 5'-Phosphoribosylglycinamide. ATP + 5-Phosphoribosylamine + Glycine <=> ADP + Orthophosphate + 5'-Phosphoribosylglycinamide (R04144, EC 6.3.4.13). Catalysed by phosphoribosylamine---glycine ligase: purD (AB3G31_10850).
5'-Phosphoribosylglycinamide <=> 5'-Phosphoribosyl-N-formylglycinamide. 10-Formyltetrahydrofolate + 5'-Phosphoribosylglycinamide <=> Tetrahydrofolate + 5'-Phosphoribosyl-N-formylglycinamide (R04325, EC 2.1.2.2). Catalysed by phosphoribosylglycinamide formyltransferase 1: purN (AB3G31_04915).
5'-Phosphoribosyl-N-formylglycinamide <=> 2-(Formamido)-N1-(5'-phosphoribosyl)acetamidine. ATP + 5'-Phosphoribosyl-N-formylglycinamide + L-Glutamine + H2O <=> ADP + Orthophosphate + 2-(Formamido)-N1-(5'-phosphoribosyl)acetamidine + L-Glutamate (R04463, EC 6.3.5.3). Catalysed by phosphoribosylformylglycinamidine synthase: purL (AB3G31_12410).
2-(Formamido)-N1-(5'-phosphoribosyl)acetamidine <=> Aminoimidazole ribotide. ATP + 2-(Formamido)-N1-(5'-phosphoribosyl)acetamidine <=> ADP + Orthophosphate + Aminoimidazole ribotide (R04208, EC 6.3.3.1). Catalysed by phosphoribosylformylglycinamidine cyclo-ligase: purM (AB3G31_07310).
Aminoimidazole ribotide <=> 5-Carboxyamino-1-(5-phospho-D-ribosyl)imidazole. ATP + Aminoimidazole ribotide + HCO3- <=> ADP + Orthophosphate + 5-Carboxyamino-1-(5-phospho-D-ribosyl)imidazole (R07404, EC 6.3.4.18). Catalysed by 5-(carboxyamino)imidazole ribonucleotide synthase: AB3G31_01770.
5-Carboxyamino-1-(5-phospho-D-ribosyl)imidazole <=> 1-(5-Phospho-D-ribosyl)-5-amino-4-imidazolecarboxylate (R07405, EC 5.4.99.18). Catalysed by 5-(carboxyamino)imidazole ribonucleotide mutase: purE (AB3G31_01775).
1-(5-Phospho-D-ribosyl)-5-amino-4-imidazolecarboxylate <=> 1-(5'-Phosphoribosyl)-5-amino-4-(N-succinocarboxamide)-imidazole. ATP + 1-(5-Phospho-D-ribosyl)-5-amino-4-imidazolecarboxylate + L-Aspartate <=> ADP + Orthophosphate + 1-(5'-Phosphoribosyl)-5-amino-4-(N-succinocarboxamide)-imidazole (R04591, EC 6.3.2.6). Catalysed by phosphoribosylaminoimidazole-succinocarboxamide synthase: AB3G31_01850.
1-(5'-Phosphoribosyl)-5-amino-4-(N-succinocarboxamide)-imidazole <=> 1-(5'-Phosphoribosyl)-5-amino-4-imidazolecarboxamide. 1-(5'-Phosphoribosyl)-5-amino-4-(N-succinocarboxamide)-imidazole <=> Fumarate + 1-(5'-Phosphoribosyl)-5-amino-4-imidazolecarboxamide (R04559, EC 4.3.2.2). Catalysed by adenylosuccinate lyase: purB (AB3G31_01880).
1-(5'-Phosphoribosyl)-5-amino-4-imidazolecarboxamide <=> 1-(5'-Phosphoribosyl)-5-formamido-4-imidazolecarboxamide. 10-Formyltetrahydrofolate + 1-(5'-Phosphoribosyl)-5-amino-4-imidazolecarboxamide <=> Tetrahydrofolate + 1-(5'-Phosphoribosyl)-5-formamido-4-imidazolecarboxamide (R04560, EC 2.1.2.3). Catalysed by phosphoribosylaminoimidazolecarboxamide formyltransferase / IMP cyclohydrolase: purH.
5'-Phosphoribosylglycinamide <=> 5'-Phosphoribosyl-N-formylglycinamide. Formate + ATP + 5'-Phosphoribosylglycinamide <=> ADP + Orthophosphate + 5'-Phosphoribosyl-N-formylglycinamide (R06974, EC 6.3.1.21). Catalysed by phosphoribosylglycinamide formyltransferase 2: purT (AB3G31_21445).
(2S,3S)-3-Hydroxy-2-methylbutanoyl-CoA <=> 2-Methylbut-2-enoyl-CoA. (2S,3S)-3-Hydroxy-2-methylbutanoyl-CoA <=> 2-Methylbut-2-enoyl-CoA + H2O (R04204, EC 4.2.1.17). Catalysed by enoyl-CoA hydratase: AB3G31_18415.
2-Octaprenyl-6-methoxy-1,4-benzoquinone <=> 2-Octaprenyl-3-methyl-6-methoxy-1,4-benzoquinone. 2-Octaprenyl-6-methoxy-1,4-benzoquinone + S-Adenosyl-L-methionine <=> 2-Octaprenyl-3-methyl-6-methoxy-1,4-benzoquinone + S-Adenosyl-L-homocysteine (R04990). Catalysed by demethylmenaquinone methyltransferase / 2-methoxy-6-polyprenyl-1,4-benzoquinol methylase: ubiE.
Ethanol <=> Acetaldehyde. Ethanol + 2 Ferricytochrome c <=> 2 Ferrocytochrome c + Acetaldehyde + 2 H+ (R05198, EC 1.1.2.8). Catalysed by alcohol dehydrogenase (cytochrome c): AB3G31_04845.
2-Octaprenyl-3-methyl-5-hydroxy-6-methoxy-1,4-benzoquinone <=> Ubiquinone-8. 2-Octaprenyl-3-methyl-5-hydroxy-6-methoxy-1,4-benzoquinone + S-Adenosyl-L-methionine <=> Ubiquinone-8 + S-Adenosyl-L-homocysteine (R05614, EC 2.1.1.64). Catalysed by 2-polyprenyl-6-hydroxyphenyl methylase / 3-demethylubiquinone-9 3-methyltransferase: ubiG.
meso-2,3-Butanediol <=> (R)-Acetoin. meso-2,3-Butanediol + NAD+ <=> (R)-Acetoin + NADH + H+ (R10505, EC 1.1.1.-). Catalysed by meso-butanediol dehydrogenase / (S,S)-butanediol dehydrogenase / diacetyl reductase: AB3G31_03180.
Very-long-chain acyl-CoA <=> Very-long-chain alpha-carboxyacyl-CoA. ATP + Very-long-chain acyl-CoA + HCO3- <=> ADP + Orthophosphate + Very-long-chain alpha-carboxyacyl-CoA (R13256, EC 6.4.1.-). Catalysed by acetyl-CoA/propionyl-CoA/long-chain acyl-CoA carboxylase, biotin carboxylase, biotin carboxyl carrier protein: AB3G31_15255.
D-Fructose <=> D-Fructose 6-phosphate. ATP + D-Fructose <=> ADP + D-Fructose 6-phosphate (R00760, EC 2.7.1.4). Catalysed by fructokinase: AB3G31_06295.
Sucrose <=> D-Fructose. Sucrose + H2O <=> D-Fructose + D-Glucose (R00801, EC 3.2.1.20, 3.2.1.26). Catalysed by alpha-glucosidase: AB3G31_01045, AB3G31_21965; beta-fructofuranosidase: AB3G31_16910.
Prephytoene diphosphate <=> all-trans-Phytoene + Diphosphate (R07270, EC 2.5.1.32). Catalysed by 15-cis-phytoene synthase: hpnD.
Enzyme N6-(dihydrolipoyl)lysine + NAD+ <=> Enzyme N6-(lipoyl)lysine + NADH + H+ (R07618, EC 1.8.1.4). Catalysed by dihydrolipoyl dehydrogenase: lpdA.

Other genes on the map
plsX (AB3G31_04430): (GenBank) phosphate acyltransferase PlsX [K03621; EC 2.3.1.274]
AB3G31_03190: SDR family oxidoreductase [K08261; EC 1.1.99.21, 1.1.99.22]

Modules complete in this genome
Valine/isoleucine biosynthesis, pyruvate => valine / 2-oxobutanoate => isoleucine (M00019)
Cysteine biosynthesis, serine => cysteine (M00021)
Shikimate pathway, phosphoenolpyruvate + erythrose-4P => chorismate (M00022)
Tryptophan biosynthesis, chorismate => tryptophan (M00023)
Phenylalanine biosynthesis, chorismate => phenylpyruvate => phenylalanine (M00024)
Riboflavin biosynthesis, plants and bacteria, GTP => riboflavin/FMN/FAD (M00125)
Histidine biosynthesis, PRPP => histidine (M00026)
Glyoxylate cycle (M00012)
Threonine biosynthesis, aspartate => homoserine => threonine (M00018)
Heme biosynthesis, plants and bacteria, glutamate => heme (M00121)
Leucine biosynthesis, 2-oxoisovalerate => 2-oxoisocaproate (M00432)
dTDP-L-Rha biosynthesis, Glc-1P => dTDP-L-Rha (M00793)
